# Cardiolipin Biosynthesis CL(12:0/21:0/23:0/23:0) (SMP0191560)

Organism: Homo sapiens
Category: Metabolite Pathway / Metabolic

## Summary
Cardiolipin (CL) is an important component of the inner mitochondrial membrane where it constitutes about 20% of the total lipid composition. It is essential for the optimal function of numerous enzymes that are involved in mitochondrial energy metabolism (Wikipedia). Cardiolipin biosynthesis occurs mainly in the mitochondria, but there also exists an alternative synthesis route for CDP-diacylglycerol that takes place in the endoplasmic reticulum. This second route may supplement this pathway. All membrane-localized enzymes are coloured dark green in the image. First, dihydroxyacetone phosphate (or glycerone phosphate) from glycolysis is used by the cytosolic enzyme glycerol-3-phosphate dehydrogenase [NAD(+)] to synthesize sn-glycerol 3-phosphate. Second, the mitochondrial outer membrane enzyme glycerol-3-phosphate acyltransferase esterifies an acyl-group to the sn-1 position of sn-glycerol 3-phosphate to form 1-acyl-sn-glycerol 3-phosphate (lysophosphatidic acid or LPA). Third, the enzyme 1-acyl-sn-glycerol-3-phosphate acyltransferase converts LPA into phosphatidic acid (PA or 1,2-diacyl-sn-glycerol 3-phosphate) by esterifying an acyl-group to the sn-2 position of the glycerol backbone. PA is then transferred to the inner mitochondrial membrane to continue cardiolipin synthesis. Fourth, magnesium-dependent phosphatidate cytidylyltransferase catalyzes the conversion of PA into CDP-diacylglycerol. Fifth, CDP-diacylglycerol--glycerol-3-phosphate 3-phosphatidyltransferase synthesizes phosphatidylglycerophosphate (PGP). Sixth, phosphatidylglycerophosphatase and protein-tyrosine phosphatase dephosphorylates PGP to form phosphatidylglycerol (PG). Last, cardiolipin synthase catalyzes the synthesis of cardiolipin by transferring a phosphatidyl group from a second CDP-diacylglycerol to PG. It requires a divalent metal cation cofactor.

## Reactions among these elements
1. Dihydroxyacetone phosphate + NADH => Glycerol 3-phosphate + NAD; enzyme: Glycerol-3-phosphate dehydrogenase [NAD(+)], cytoplasmic (GPD1)
2. Lauroyl-CoA + Glycerol 3-phosphate => Coenzyme A + LysoPA(12:0/0:0); enzyme: Glycerol-3-phosphate acyltransferase (GPAM), glycerol-3-phosphate acyltransferase

## Proteins
Glycerol-3-phosphate dehydrogenase [NAD(+)], cytoplasmic (GPD1, P21695); 1-Acyl-sn-glycerol-3-phosphate acyltransferase epsilon (AGPAT5, Q9NUQ2); Phosphatidate cytidylyltransferase 2 (CDS2, O95674); CDP-diacylglycerol--glycerol-3-phosphate 3-phosphatidyltransferase, mitochondrial (PGS1, Q32NB8); Phosphatidylglycerophosphatase and protein-tyrosine phosphatase 1 (PTPMT1, Q8WUK0); Glycerol-3-phosphate acyltransferase

## Genes in the diagram
GPAM

## Metabolites
Coenzyme A; Cytidine monophosphate; Cytidine triphosphate; Dihydroxyacetone phosphate; Glycerol 3-phosphate; Heneicosanoyl-CoA; Hydrogen Ion; Lauroyl-CoA; LysoPA(12:0/0:0); NAD; NADH; PG(16:0/16:0); Phosphate; Pyrophosphate; Water

## References
PMID 16678169, PMID 21173190, PMID 22409430, PMID 18238778, PMID 24549054, PMID 7772607, PMID 14702039, PMID 17974005